One subsystem of Gut microbiome atlas model msp_0075, a genome-scale metabolic model of Lachnospiraceae bacterium GAM79 / [Clostridium] sp. CAG:91 & sp. 2789STDY5834873 (metagenomic species pangenome msp_0075): 7 reactions.
The model file names no subsystems; reactions are grouped by the subsystem or pathway that their identifiers have in BiGG, VMH, KEGG or MetaCyc, so a group may be only a fragment of its pathway.

- ATP + D-Glucose -> ADP + D-glucose-6-phosphate in the cytosol. ATP:D-glucose 6-phosphotransferase (EC 2.7.1.1, 2.7.1.2), no gene assigned.
- NADH + H+ + 2-Inosose -> NAD + L-Inositol in the cytosol. myo-Inositol:NAD+ 2-oxidoreductase (EC 1.1.1.18), no gene assigned.
- H2O + Inositol 3-phosphate -> Phosphate + H+ + L-Inositol in the cytosol. 1D-myo-Inositol 3-phosphate phosphahydrolase (EC 3.1.3.25), no gene assigned.
- Glucose-1-phosphate + TTP <-> PPi + dTDPglucose in the cytosol. dTTP:alpha-D-glucose-1-phosphate thymidylyltransferase (EC 2.7.7.24, 2.7.7.33), no gene assigned.
- dTDPglucose -> H2O + dTDP-4-oxo-6-deoxy-D-glucose in the cytosol. dTDPglucose 4,6-hydro-lyase (EC 4.2.1.46), no gene assigned.
- dTDP-4-oxo-6-deoxy-D-glucose <-> dTDP-4-oxo-L-rhamnose in the cytosol. dTDP-4-dehydro-6-deoxy-D-glucose 3,5-epimerase (EC 5.1.3.13), no gene assigned.
- NADPH + H+ + dTDP-4-oxo-L-rhamnose -> NADP + dTDP-rhamnose in the cytosol. dTDP-6-deoxy-L-mannose:NADP+ 4-oxidoreductase (EC 1.1.1.133), no gene assigned.

Subsystem: Streptomycin biosynthesis